# De Novo Triacylglycerol Biosynthesis TG(14:0/20:5(5Z,8Z,11Z,14Z,17Z)/24:0) (SMP0016848, PW017723)

Organism: Homo sapiens
Category: Metabolic

## Description
A triglyceride (TG, triacylglycerol, TAG, or triacylglyceride) is an ester derived from glycerol and three fatty acids. Triglycerides are the main constituents of body fat in humans and other animals, as well as vegetable fat. They are also present in the blood to enable the bidirectional transference of adipose fat and blood glucose from the liver, and are a major component of human skin oils. (Wikipedia) De novo biosynthesis of triglycerides is also known as the phosphatidic acid pathway, and it is mainly associated with the liver and adipose tissue. All membrane-localized enzymes are coloured dark green in the image. First, dihydroxyacetone phosphate (or glycerone phosphate) from glycolysis is used by the cytosolic enzyme glycerol-3-phosphate dehydrogenase [NAD(+)] to synthesize sn-glycerol 3-phosphate. Second, the mitochondrial outer membrane enzyme glycerol-3-phosphate acyltransferase esterifies an acyl-group to the sn-1 position of sn-glycerol 3-phosphate to form 1-acyl-sn-glycerol 3-phosphate (lysophosphatidic acid or LPA). The next three steps are localized to the endoplasmic reticulum membrane. The enzyme 1-acyl-sn-glycerol-3-phosphate acyltransferase converts LPA into phosphatidic acid (1,2-diacyl-sn-glycerol 3-phosphate) by esterifying an acyl-group to the sn-2 position of the glycerol backbone. Next, magnesium-dependent phosphatidate phosphatase catalyzes the conversion of phosphatidic acid into diacylglycerol. Last, the enzyme diacylglycerol O-acyltransferase synthesizes triacylglycerol from diacylglycerol and a fatty acyl-CoA.

## Reactions
1. NADH + Dihydroxyacetone phosphate + Hydrogen Ion => NAD + Glycerol 3-phosphate; catalysed by Glycerol-3-phosphate dehydrogenase [NAD(+)], cytoplasmic (GPD1)
2. Tetradecanoyl-CoA + Glycerol 3-phosphate => Coenzyme A + LPA(14:0/0:0); catalysed by Glycerol-3-phosphate acyltransferase 1, mitochondrial (GPAM)
3. Eicosapentaenoyl-CoA + LPA(14:0/0:0) => Coenzyme A + PA(14:0/20:5(5Z,8Z,11Z,14Z,17Z)); catalysed by 1-acyl-sn-glycerol-3-phosphate acyltransferase alpha (AGPAT1)
4. Water + PA(14:0/20:5(5Z,8Z,11Z,14Z,17Z)) => DG(14:0/20:5(5Z,8Z,11Z,14Z,17Z)/0:0) + Phosphate; catalysed by Phosphatidate phosphatase LPIN1 (LPIN1)
5. Tetracosanoyl-CoA + DG(14:0/20:5(5Z,8Z,11Z,14Z,17Z)/0:0) => Coenzyme A + TG(14:0/20:5(5Z,8Z,11Z,14Z,17Z)/24:0); catalysed by Diacylglycerol O-acyltransferase 1 (DGAT1)

## Linked pathways
Glycolysis via Dihydroxyacetone phosphate

## Proteins
Glycerol-3-phosphate acyltransferase 1, mitochondrial (GPAM, Q9HCL2); Glycerol-3-phosphate dehydrogenase [NAD(+)], cytoplasmic (GPD1, P21695); 1-acyl-sn-glycerol-3-phosphate acyltransferase alpha (AGPAT1, Q99943); Diacylglycerol O-acyltransferase 1 (DGAT1, O75907); Phosphatidate phosphatase LPIN1 (LPIN1, Q14693)

## Metabolites
Coenzyme A; DG(14:0/20:5(5Z,8Z,11Z,14Z,17Z)/0:0); Dihydroxyacetone phosphate; Eicosapentaenoyl-CoA; Glycerol 3-phosphate; Hydrogen Ion; LPA(14:0/0:0); NAD; NADH; PA(14:0/20:5(5Z,8Z,11Z,14Z,17Z)); Phosphate; TG(14:0/20:5(5Z,8Z,11Z,14Z,17Z)/24:0); Tetracosanoyl-CoA; Tetradecanoyl-CoA; Water

## References
PMID 18238778, PMID 21873652, PMID 16214399, PMID 8944226, PMID 24549054, PMID 7772607, PMID 14702039, PMID 17974005